A KEGG organism pathway
Organism: Thermus scotoductus (Prokaryotes > Bacteria > Deinococcota > Thermus) (part 3 of 6)
Projected from a reference pathway through KEGG orthologs, so not all of it need apply to this organism.

## Reaction sequence 38 (genes listed for only part of it)
(9) From the product of step 7: 6-(Hydroxymethyl)-7,8-dihydropterin <=> Dihydropteroate. 6-(Hydroxymethyl)-7,8-dihydropterin + 4-Aminobenzoate <=> Dihydropteroate + H2O (R03066, EC 2.5.1.15). Catalysed by dihydropteroate synthase: folP (TSC_c00130).
(10) From the product of step 8: 6-Hydroxymethyl-7,8-dihydropterin diphosphate <=> Dihydropteroate. 6-Hydroxymethyl-7,8-dihydropterin diphosphate + 4-Aminobenzoate <=> Diphosphate + Dihydropteroate (R03067, EC 2.5.1.15). Catalysed by dihydropteroate synthase: folP.
(11) Dihydropteroate <=> Dihydrofolate. ATP + Dihydropteroate + L-Glutamate <=> ADP + Orthophosphate + Dihydrofolate (R02237, EC 6.3.2.12, 6.3.2.17). Catalysed by dihydrofolate synthase / folylpolyglutamate synthase: TSC_c01240, TSC_c05000.
(12) Dihydrofolate <=> Tetrahydrofolate. Reaction R00936 or R00939. No gene is listed for this step.

## Reaction sequence 39 (genes listed for only part of it)
(1) 5-Phospho-alpha-D-ribose 1-diphosphate <=> 1-(5-Phospho-D-ribosyl)-ATP. 1-(5-Phospho-D-ribosyl)-ATP + Diphosphate <=> ATP + 5-Phospho-alpha-D-ribose 1-diphosphate (R01071, EC 2.4.2.17). Catalysed by ATP phosphoribosyltransferase: hisG (TSC_c06430); ATP phosphoribosyltransferase regulatory subunit: hisZ (TSC_c06440).
(2) 1-(5-Phospho-D-ribosyl)-ATP <=> Phosphoribosyl-AMP. 1-(5-Phospho-D-ribosyl)-ATP + H2O <=> Phosphoribosyl-AMP + Diphosphate (R04035, EC 3.6.1.31). Catalysed by phosphoribosyl-AMP cyclohydrolase / phosphoribosyl-ATP pyrophosphohydrolase: hisI (TSC_c18730).
(3) Phosphoribosyl-AMP <=> 5-(5-Phospho-D-ribosylaminoformimino)-1-(5-phosphoribosyl)-imidazole-4-carboxamide. Phosphoribosyl-AMP + H2O <=> 5-(5-Phospho-D-ribosylaminoformimino)-1-(5-phosphoribosyl)-imidazole-4-carboxamide (R04037, EC 3.5.4.19). Catalysed by phosphoribosyl-AMP cyclohydrolase / phosphoribosyl-ATP pyrophosphohydrolase: hisI.
(4) 5-(5-Phospho-D-ribosylaminoformimino)-1-(5-phosphoribosyl)-imidazole-4-carboxamide <=> N-(5'-Phospho-D-1'-ribulosylformimino)-5-amino-1-(5''-phospho-D-ribosyl)-4-imidazolecarboxamide. Reaction R04640. No gene is listed for this step.
(5) N-(5'-Phospho-D-1'-ribulosylformimino)-5-amino-1-(5''-phospho-D-ribosyl)-4-imidazolecarboxamide <=> D-erythro-1-(Imidazol-4-yl)glycerol 3-phosphate. N-(5'-Phospho-D-1'-ribulosylformimino)-5-amino-1-(5''-phospho-D-ribosyl)-4-imidazolecarboxamide + L-Glutamine <=> D-erythro-1-(Imidazol-4-yl)glycerol 3-phosphate + 1-(5'-Phosphoribosyl)-5-amino-4-imidazolecarboxamide + L-Glutamate (R04558, EC 4.3.2.10). Catalysed by imidazole glycerol-phosphate synthase subunit HisF: hisF (TSC_c18720); imidazole glycerol-phosphate synthase subunit HisH: hisH (TSC_c06190).
(6) D-erythro-1-(Imidazol-4-yl)glycerol 3-phosphate <=> 3-(Imidazol-4-yl)-2-oxopropyl phosphate. D-erythro-1-(Imidazol-4-yl)glycerol 3-phosphate <=> 3-(Imidazol-4-yl)-2-oxopropyl phosphate + H2O (R03457, EC 4.2.1.19). Catalysed by imidazoleglycerol-phosphate dehydratase: hisB (TSC_c06180).
(7) 3-(Imidazol-4-yl)-2-oxopropyl phosphate <=> L-Histidinol phosphate. L-Histidinol phosphate + 2-Oxoglutarate <=> 3-(Imidazol-4-yl)-2-oxopropyl phosphate + L-Glutamate (R03243, EC 2.6.1.9). Catalysed by histidinol-phosphate aminotransferase: TSC_c10570.
(8) L-Histidinol phosphate <=> L-Histidinol. L-Histidinol phosphate + H2O <=> L-Histidinol + Orthophosphate (R03013, EC 3.1.3.15). Catalysed by histidinol-phosphatase (PHP family): TSC_c01640.
(9) L-Histidinol <=> L-Histidinal. L-Histidinol + NAD+ <=> L-Histidinal + NADH + H+ (R03012, EC 1.1.1.23). Catalysed by histidinol dehydrogenase: hisD (TSC_c08580).
(10) L-Histidinal <=> L-Histidine. L-Histidinal + H2O + NAD+ <=> L-Histidine + NADH + H+ (R01163, EC 1.1.1.23). Catalysed by histidinol dehydrogenase: hisD.

## Reaction sequence 40 (genes listed for only part of it)
(1) L-Glutamate <=> L-Glutamyl-tRNA(Glu). tRNA(Glu) + L-Glutamate + ATP <=> L-Glutamyl-tRNA(Glu) + Diphosphate + AMP (R05578, EC 6.1.1.17). Catalysed by glutamyl-tRNA synthetase: gltX (TSC_c05640).
(2) L-Glutamyl-tRNA(Glu) <=> (S)-4-Amino-5-oxopentanoate. Reaction R04109 (hemA), as in step 1 of reaction sequence 7.
(3) (S)-4-Amino-5-oxopentanoate <=> 5-Aminolevulinate. Reaction R02272 (TSC_c12840, hemL), as in step 2 of reaction sequence 7.
(4) 5-Aminolevulinate <=> Porphobilinogen. Reaction R00036 (hemB), as in step 3 of reaction sequence 7.
(5) Porphobilinogen <=> Hydroxymethylbilane. Reaction R00084 (hemC), as in step 4 of reaction sequence 7.
(6) Hydroxymethylbilane <=> Uroporphyrinogen III. Reaction R03165 (hemD1, hemD2), as in step 5 of reaction sequence 7.
(7) Uroporphyrinogen III <=> Coproporphyrinogen III. Reaction R03197 (hemE), as in step 6 of reaction sequence 7.
(8) Coproporphyrinogen III <=> Protoporphyrinogen IX. Reaction R03220 or R06895. No gene is listed for this step.
(9) Protoporphyrinogen IX <=> Protoporphyrin. Protoporphyrinogen IX + 3 Oxygen <=> Protoporphyrin + 3 Hydrogen peroxide (R03222, EC 1.3.3.4). Catalysed by protoporphyrinogen/coproporphyrinogen III oxidase: hemG.
(10) Protoporphyrin <=> Heme. Protoporphyrin + Fe2+ <=> Heme + 2 H+ (R00310, EC 4.98.1.1). Catalysed by protoporphyrin/coproporphyrin ferrochelatase: hemH.

## Reaction sequence 41 (genes listed for only part of it)
(1) Catechol <=> 2-Hydroxymuconate semialdehyde. Catechol + Oxygen <=> 2-Hydroxymuconate semialdehyde (R00816, EC 1.13.11.2). Catalysed by catechol 2,3-dioxygenase: TSC_c07220.
(2) 2-Hydroxymuconate semialdehyde <=> 2-Hydroxymuconate. 2-Hydroxymuconate semialdehyde + NAD+ + H2O <=> 2-Hydroxymuconate + NADH + H+ (R02762, EC 1.2.1.85). Catalysed by aminomuconate-semialdehyde/2-hydroxymuconate-6-semialdehyde dehydrogenase: TSC_c11600.
(3) 2-Hydroxymuconate <=> gamma-Oxalocrotonate (R03966, EC 5.3.2.6). Catalysed by 4-oxalocrotonate tautomerase: TSC_c11580.
(4) gamma-Oxalocrotonate <=> 2-Hydroxy-2,4-pentadienoate. Reaction R02602. No gene is listed for this step.
(5) 2-Hydroxy-2,4-pentadienoate <=> 4-Hydroxy-2-oxopentanoate. 2-Hydroxy-2,4-pentadienoate + H2O <=> 4-Hydroxy-2-oxopentanoate (R02601, EC 4.2.1.80). Catalysed by 2-keto-4-pentenoate hydratase: TSC_c11610.
(6) 4-Hydroxy-2-oxopentanoate <=> Pyruvate + Acetaldehyde. Acetaldehyde + Pyruvate <=> 4-Hydroxy-2-oxopentanoate (R00750, EC 4.1.3.39). Catalysed by 4-hydroxy 2-oxovalerate aldolase: dmpG (TSC_c11570).
(7) Acetaldehyde <=> Acetyl-CoA. Acetaldehyde + CoA + NAD+ <=> Acetyl-CoA + NADH + H+ (R00228, EC 1.2.1.10). Catalysed by acetaldehyde dehydrogenase: TSC_c11560.
(8) New starting compound: 4-Methylcatechol <=> 2-Hydroxy-5-methyl-cis,cis-muconic semialdehyde. 4-Methylcatechol + Oxygen <=> 2-Hydroxy-5-methyl-cis,cis-muconic semialdehyde (R05295, EC 1.13.11.2). Catalysed by catechol 2,3-dioxygenase: TSC_c07220.
(9) 2-Hydroxy-5-methyl-cis,cis-muconic semialdehyde <=> 2-Hydroxy-5-methyl-cis,cis-muconate. 2-Hydroxy-5-methyl-cis,cis-muconic semialdehyde + NAD+ + H2O <=> 2-Hydroxy-5-methyl-cis,cis-muconate + NADH + H+ (R05353, EC 1.2.1.85). Catalysed by aminomuconate-semialdehyde/2-hydroxymuconate-6-semialdehyde dehydrogenase: TSC_c11600.
(10) 2-Hydroxy-5-methyl-cis,cis-muconate <=> 2-Oxo-5-methyl-cis-muconate (R05389, EC 5.3.2.6). Catalysed by 4-oxalocrotonate tautomerase: TSC_c11580.
(11) 2-Oxo-5-methyl-cis-muconate <=> 2-Hydroxy-cis-hex-2,4-dienoate. Reaction R05374. No gene is listed for this step.
(12) 2-Hydroxy-cis-hex-2,4-dienoate <=> 4-Hydroxy-2-oxohexanoic acid. Reaction R05864. No gene is listed for this step.
(13) 4-Hydroxy-2-oxohexanoic acid <=> Pyruvate + Propanal. Reaction R05298. No gene is listed for this step.
(14) Propanal <=> Propanoyl-CoA. Reaction R09097. No gene is listed for this step.

## Reaction sequence 42 (genes listed for only part of it)
(1) GTP <=> 2,5-Diamino-6-(5-phospho-D-ribosylamino)pyrimidin-4(3H)-one. GTP + 4 H2O <=> Formate + 2,5-Diamino-6-(5-phospho-D-ribosylamino)pyrimidin-4(3H)-one + 2 Orthophosphate (R00425, EC 3.5.4.25). Catalysed by 3,4-dihydroxy 2-butanone 4-phosphate synthase / GTP cyclohydrolase II: ribBA (TSC_c09210).
(2) 2,5-Diamino-6-(5-phospho-D-ribosylamino)pyrimidin-4(3H)-one <=> 5-Amino-6-(5'-phosphoribosylamino)uracil. 2,5-Diamino-6-(5-phospho-D-ribosylamino)pyrimidin-4(3H)-one + H2O <=> 5-Amino-6-(5'-phosphoribosylamino)uracil + Ammonia (R03459, EC 3.5.4.26). Catalysed by diaminohydroxyphosphoribosylaminopyrimidine deaminase / 5-amino-6-(5-phosphoribosylamino)uracil reductase: ribD (TSC_c09190).
(3) 5-Amino-6-(5'-phosphoribosylamino)uracil <=> 5-Amino-6-(5'-phospho-D-ribitylamino)uracil. 5-Amino-6-(5'-phospho-D-ribitylamino)uracil + NADP+ <=> 5-Amino-6-(5'-phosphoribosylamino)uracil + NADPH + H+ (R03458, EC 1.1.1.193). Catalysed by diaminohydroxyphosphoribosylaminopyrimidine deaminase / 5-amino-6-(5-phosphoribosylamino)uracil reductase: ribD.
(4) 5-Amino-6-(5'-phospho-D-ribitylamino)uracil <=> 5-Amino-6-(1-D-ribitylamino)uracil. Reaction R07280. No gene is listed for this step.
(5) New starting compound: D-Ribulose 5-phosphate <=> L-3,4-Dihydroxybutan-2-one 4-phosphate. D-Ribulose 5-phosphate <=> L-3,4-Dihydroxybutan-2-one 4-phosphate + Formate (R07281, EC 4.1.99.12). Catalysed by 3,4-dihydroxy 2-butanone 4-phosphate synthase / GTP cyclohydrolase II: ribBA.
(6) 5-Amino-6-(1-D-ribitylamino)uracil + L-3,4-Dihydroxybutan-2-one 4-phosphate <=> 6,7-Dimethyl-8-(D-ribityl)lumazine. 5-Amino-6-(1-D-ribitylamino)uracil + L-3,4-Dihydroxybutan-2-one 4-phosphate <=> 6,7-Dimethyl-8-(D-ribityl)lumazine + 2 H2O + Orthophosphate (R04457, EC 2.5.1.78). Catalysed by 6,7-dimethyl-8-ribityllumazine synthase: ribH (TSC_c01590).
(7) 6,7-Dimethyl-8-(D-ribityl)lumazine <=> Riboflavin. 2 6,7-Dimethyl-8-(D-ribityl)lumazine <=> Riboflavin + 5-Amino-6-(1-D-ribitylamino)uracil (R00066, EC 2.5.1.9). Catalysed by riboflavin synthase: ribE (TSC_c09200).
(8) Riboflavin <=> FMN. ATP + Riboflavin <=> ADP + FMN (R00549, EC 2.7.1.26). Catalysed by riboflavin kinase / FMN adenylyltransferase: ribF (TSC_c06990).
(9) FMN <=> FAD. ATP + FMN <=> Diphosphate + FAD (R00161, EC 2.7.7.2). Catalysed by riboflavin kinase / FMN adenylyltransferase: ribF.

## Reaction sequence 43 (genes listed for only part of it)
(1) L-Aspartate <=> 4-Phospho-L-aspartate. Reaction R00480 (lysC), as in step 1 of reaction sequence 13.
(2) 4-Phospho-L-aspartate <=> L-Aspartate 4-semialdehyde. Reaction R02291 (asd), as in step 2 of reaction sequence 13.
(3) L-Aspartate 4-semialdehyde <=> L-Homoserine. Reaction R01773 (TSC_c19560), as in step 3 of reaction sequence 13. Alternatively: Reaction R01775 (TSC_c19560), as in step 3 of reaction sequence 13.
(4) L-Homoserine <=> O-Succinyl-L-homoserine. Succinyl-CoA + L-Homoserine <=> CoA + O-Succinyl-L-homoserine (R01777, EC 2.3.1.46). Catalysed by homoserine O-acetyltransferase/O-succinyltransferase: metX (TSC_c13450).
(5) O-Succinyl-L-homoserine <=> L-Cystathionine. Reaction R03260. No gene is listed for this step.
(6) From the product of step 3: L-Homoserine <=> O-Phospho-L-homoserine. Reaction R01771 (thrB), as in step 4 of reaction sequence 13.
(7) O-Phospho-L-homoserine <=> L-Cystathionine. Reaction R13363. No gene is listed for this step.
(8) L-Cystathionine <=> L-Homocysteine. L-Cystathionine + H2O <=> L-Homocysteine + Ammonia + Pyruvate (R01286, EC 4.4.1.13). Catalysed by cysteine-S-conjugate beta-lyase: TSC_c23090.
(9) L-Homocysteine <=> L-Methionine. 5-Methyltetrahydrofolate + L-Homocysteine <=> Tetrahydrofolate + L-Methionine (R00946, EC 2.1.1.13). Catalysed by 5-methyltetrahydrofolate--homocysteine methyltransferase: metH (TSC_c14020).

## Reaction sequence 44 (genes listed for only part of it)
(1) D-Glyceraldehyde 3-phosphate + Pyruvate <=> 1-Deoxy-D-xylulose 5-phosphate. Pyruvate + D-Glyceraldehyde 3-phosphate <=> 1-Deoxy-D-xylulose 5-phosphate + CO2 (R05636, EC 2.2.1.7). Catalysed by 1-deoxy-D-xylulose-5-phosphate synthase: dxs (TSC_c00250).
(2) 1-Deoxy-D-xylulose 5-phosphate <=> 2-C-Methyl-D-erythritol 4-phosphate. 2-C-Methyl-D-erythritol 4-phosphate + NADP+ <=> 1-Deoxy-D-xylulose 5-phosphate + NADPH + H+ (R05688, EC 1.1.1.267). Catalysed by 1-deoxy-D-xylulose-5-phosphate reductoisomerase: dxr (TSC_c17000).
(3) 2-C-Methyl-D-erythritol 4-phosphate <=> 4-(Cytidine 5'-diphospho)-2-C-methyl-D-erythritol. 2-C-Methyl-D-erythritol 4-phosphate + CTP <=> 4-(Cytidine 5'-diphospho)-2-C-methyl-D-erythritol + Diphosphate (R05633, EC 2.7.7.60). Catalysed by 2-C-methyl-D-erythritol 4-phosphate cytidylyltransferase: ispD (TSC_c03340).
(4) 4-(Cytidine 5'-diphospho)-2-C-methyl-D-erythritol <=> 2-Phospho-4-(cytidine 5'-diphospho)-2-C-methyl-D-erythritol. 4-(Cytidine 5'-diphospho)-2-C-methyl-D-erythritol + ATP <=> 2-Phospho-4-(cytidine 5'-diphospho)-2-C-methyl-D-erythritol + ADP (R05634, EC 2.7.1.148). Catalysed by 4-diphosphocytidyl-2-C-methyl-D-erythritol kinase: ispE (TSC_c03350).
(5) 2-Phospho-4-(cytidine 5'-diphospho)-2-C-methyl-D-erythritol <=> 2-C-Methyl-D-erythritol 2,4-cyclodiphosphate. 2-Phospho-4-(cytidine 5'-diphospho)-2-C-methyl-D-erythritol <=> 2-C-Methyl-D-erythritol 2,4-cyclodiphosphate + CMP (R05637, EC 4.6.1.12). Catalysed by 2-C-methyl-D-erythritol 2,4-cyclodiphosphate synthase: ispF (TSC_c00410).
(6) 2-C-Methyl-D-erythritol 2,4-cyclodiphosphate <=> 1-Hydroxy-2-methyl-2-butenyl 4-diphosphate. 2-C-Methyl-D-erythritol 2,4-cyclodiphosphate + 2 Reduced ferredoxin <=> 1-Hydroxy-2-methyl-2-butenyl 4-diphosphate + H2O + 2 Oxidized ferredoxin (R08689, EC 1.17.7.1). Catalysed by (E)-4-hydroxy-3-methylbut-2-enyl-diphosphate synthase: ispG (TSC_c24450). Alternatively: 1-Hydroxy-2-methyl-2-butenyl 4-diphosphate + H2O + Oxidized flavodoxin <=> 2-C-Methyl-D-erythritol 2,4-cyclodiphosphate + Reduced flavodoxin (R10859, EC 1.17.7.3). Catalysed by (E)-4-hydroxy-3-methylbut-2-enyl-diphosphate synthase: ispG.
(7) 1-Hydroxy-2-methyl-2-butenyl 4-diphosphate <=> Isopentenyl diphosphate. 1-Hydroxy-2-methyl-2-butenyl 4-diphosphate + 2 Reduced ferredoxin + 2 H+ <=> Isopentenyl diphosphate + 2 Oxidized ferredoxin + H2O (R05884, EC 1.17.7.4). Catalysed by 4-hydroxy-3-methylbut-2-en-1-yl diphosphate reductase: ispH (TSC_c04580).
(8) Isopentenyl diphosphate <=> Dimethylallyl diphosphate. Reaction R01123. No gene is listed for this step.

## Reaction sequence 45 (genes listed for only part of it)
(1) Malonyl-[acyl-carrier protein] <=> Malonyl-[acp] methyl ester. Reaction R09543. No gene is listed for this step.
(2) Malonyl-[acp] methyl ester <=> 3-Ketoglutaryl-[acp] methyl ester. Malonyl-[acp] methyl ester + Malonyl-[acyl-carrier protein] <=> 3-Ketoglutaryl-[acp] methyl ester + CO2 + Acyl-carrier protein (R10115, EC 2.3.1.179). Catalysed by 3-oxoacyl-[acyl-carrier-protein] synthase II: fabF.
(3) 3-Ketoglutaryl-[acp] methyl ester <=> 3-Hydroxyglutaryl-[acp] methyl ester. 3-Ketoglutaryl-[acp] methyl ester + NADPH + H+ <=> 3-Hydroxyglutaryl-[acp] methyl ester + NADP+ (R10116, EC 1.1.1.100). Catalysed by 3-oxoacyl-[acyl-carrier protein] reductase: fabG1, fabG3, TSC_c20150.
(4) 3-Hydroxyglutaryl-[acp] methyl ester <=> Enoylglutaryl-[acp] methyl ester. 3-Hydroxyglutaryl-[acp] methyl ester <=> Enoylglutaryl-[acp] methyl ester + H2O (R10117, EC 4.2.1.59). Catalysed by 3-hydroxyacyl-[acyl-carrier-protein] dehydratase: fabZ.
(5) Enoylglutaryl-[acp] methyl ester <=> Glutaryl-[acp] methyl ester. Enoylglutaryl-[acp] methyl ester + NADPH + H+ <=> Glutaryl-[acp] methyl ester + NADP+ (R10118, EC 1.3.1.10). Catalysed by enoyl-[acyl-carrier protein] reductase I: TSC_c24440.
(6) Glutaryl-[acp] methyl ester <=> 3-Ketopimeloyl-[acp] methyl ester. Glutaryl-[acp] methyl ester + Malonyl-[acyl-carrier protein] <=> 3-Ketopimeloyl-[acp] methyl ester + CO2 + Acyl-carrier protein (R10119, EC 2.3.1.179). Catalysed by 3-oxoacyl-[acyl-carrier-protein] synthase II: fabF.
(7) 3-Ketopimeloyl-[acp] methyl ester <=> 3-Hydroxypimeloyl-[acp] methyl ester. 3-Ketopimeloyl-[acp] methyl ester + NADPH + H+ <=> 3-Hydroxypimeloyl-[acp] methyl ester + NADP+ (R10120, EC 1.1.1.100). Catalysed by 3-oxoacyl-[acyl-carrier protein] reductase: fabG1, fabG3, TSC_c20150.
(8) 3-Hydroxypimeloyl-[acp] methyl ester <=> Enoylpimeloyl-[acp] methyl ester. 3-Hydroxypimeloyl-[acp] methyl ester <=> Enoylpimeloyl-[acp] methyl ester + H2O (R10121, EC 4.2.1.59). Catalysed by 3-hydroxyacyl-[acyl-carrier-protein] dehydratase: fabZ.
(9) Enoylpimeloyl-[acp] methyl ester <=> Pimeloyl-[acyl-carrier protein] methyl ester. Enoylpimeloyl-[acp] methyl ester + NADPH + H+ <=> Pimeloyl-[acyl-carrier protein] methyl ester + NADP+ (R10122, EC 1.3.1.10). Catalysed by enoyl-[acyl-carrier protein] reductase I: TSC_c24440.
(10) Pimeloyl-[acyl-carrier protein] methyl ester <=> Pimeloyl-[acyl-carrier protein]. Reaction R09725. No gene is listed for this step.

## Reaction sequence 46 (genes listed for only part of it)
(1) Glycine <=> L-Serine. Reaction R00945 (glyA), as in step 1 of reaction sequence 23.
(2) L-Serine <=> Hydroxypyruvate. L-Serine + Glyoxylate <=> Hydroxypyruvate + Glycine (R00588, EC 2.6.1.45). Catalysed by alanine-glyoxylate transaminase / serine-glyoxylate transaminase / serine-pyruvate transaminase: TSC_c03320, TSC_c15870.
(3) Hydroxypyruvate <=> D-Glycerate. D-Glycerate + NAD+ <=> Hydroxypyruvate + NADH + H+ (R01388, EC 1.1.1.26). Catalysed by glyoxylate reductase: TSC_c18270.
(4) D-Glycerate <=> 2-Phospho-D-glycerate. D-Glycerate + ATP <=> 2-Phospho-D-glycerate + ADP (R08572, EC 2.7.1.165). Catalysed by glycerate 2-kinase: ttuD (TSC_c05380).
(5) 2-Phospho-D-glycerate <=> Phosphoenolpyruvate. Reaction R00658 (eno), as in step 9 of reaction sequence 6.
(6) Phosphoenolpyruvate <=> Oxaloacetate. Reaction R00345 (ppc), as in step 3 of reaction sequence 36.
(7) Oxaloacetate <=> (S)-Malate. Reaction R00342 (mdh), as in step 10 of reaction sequence 2.
(8) (S)-Malate <=> L-Malyl-CoA. Reaction R01256. No gene is listed for this step.
(9) L-Malyl-CoA <=> Glyoxylate. Reaction R00473. No gene is listed for this step.
(10) Glyoxylate <=> Glycine. Reaction R00588 (TSC_c03320, TSC_c15870), as in step 2 of reaction sequence 46.

## Reaction sequence 47
(1) L-Glutamine <=> Carbamoyl phosphate. 2 ATP + L-Glutamine + HCO3- + H2O <=> 2 ADP + Orthophosphate + L-Glutamate + Carbamoyl phosphate (R00575, EC 6.3.5.5). Catalysed by carbamoyl-phosphate synthase large subunit: carB (TSC_c14100); carbamoyl-phosphate synthase small subunit: carA (TSC_c02790).
(2) Carbamoyl phosphate <=> N-Carbamoyl-L-aspartate. Carbamoyl phosphate + L-Aspartate <=> Orthophosphate + N-Carbamoyl-L-aspartate (R01397, EC 2.1.3.2). Catalysed by aspartate carbamoyltransferase catalytic subunit: pyrB (TSC_c18310).
(3) N-Carbamoyl-L-aspartate <=> (S)-Dihydroorotate. (S)-Dihydroorotate + H2O <=> N-Carbamoyl-L-aspartate (R01993, EC 3.5.2.3). Catalysed by dihydroorotase: pyrC (TSC_c18320).
(4) (S)-Dihydroorotate <=> Orotate. (S)-Dihydroorotate + Fumarate <=> Orotate + Succinate (R01867, EC 1.3.98.1). Catalysed by dihydroorotate dehydrogenase (fumarate): TSC_c13100. Alternatively: (S)-Dihydroorotate + Quinone <=> Orotate + Hydroquinone (R01868, EC 1.3.5.2). Catalysed by dihydroorotate dehydrogenase: pyrD (TSC_c18340).
(5) Orotate + 5-Phospho-alpha-D-ribose 1-diphosphate <=> Orotidine 5'-phosphate. Orotidine 5'-phosphate + Diphosphate <=> Orotate + 5-Phospho-alpha-D-ribose 1-diphosphate (R01870, EC 2.4.2.10). Catalysed by orotate phosphoribosyltransferase: pyrE (TSC_c03650).
(6) Orotidine 5'-phosphate <=> UMP. Orotidine 5'-phosphate <=> UMP + CO2 (R00965, EC 4.1.1.23). Catalysed by orotidine-5'-phosphate decarboxylase: pyrF (TSC_c03640).

## Reaction sequence 48 (genes listed for only part of it)
(1) L-Leucine <=> 4-Methyl-2-oxopentanoate. L-Leucine + 2-Oxoglutarate <=> 4-Methyl-2-oxopentanoate + L-Glutamate (R01090, EC 2.6.1.42). Catalysed by branched-chain amino acid aminotransferase: ilvE.
(2) 4-Methyl-2-oxopentanoate + Enzyme N6-(lipoyl)lysine => [Dihydrolipoyllysine-residue (2-methylpropanoyl)transferase] S-(3-methylbutanoyl)dihydrolipoyllysine. 4-Methyl-2-oxopentanoate + Thiamin diphosphate <=> 3-Methyl-1-hydroxybutyl-ThPP + CO2 (R07601, EC 1.2.4.4). Catalysed by 2-oxoisovalerate dehydrogenase E1 component subunit alpha: acoA (TSC_c02400); 2-oxoisovalerate dehydrogenase E1 component subunit beta: acoB (TSC_c02390). Then: 3-Methyl-1-hydroxybutyl-ThPP + Enzyme N6-(lipoyl)lysine <=> [Dihydrolipoyllysine-residue (2-methylpropanoyl)transferase] S-(3-methylbutanoyl)dihydrolipoyllysine + Thiamin diphosphate (R07602, EC 1.2.4.4). Catalysed by 2-oxoisovalerate dehydrogenase E1 component subunit alpha: acoA; 2-oxoisovalerate dehydrogenase E1 component subunit beta: acoB.
(3) [Dihydrolipoyllysine-residue (2-methylpropanoyl)transferase] S-(3-methylbutanoyl)dihydrolipoyllysine <=> 3-Methylbutanoyl-CoA + Enzyme N6-(dihydrolipoyl)lysine. 3-Methylbutanoyl-CoA + Enzyme N6-(dihydrolipoyl)lysine <=> CoA + [Dihydrolipoyllysine-residue (2-methylpropanoyl)transferase] S-(3-methylbutanoyl)dihydrolipoyllysine (R04097, EC 2.3.1.168). Catalysed by 2-oxoisovalerate dehydrogenase E2 component (dihydrolipoyl transacylase): TSC_c02360.
(4) Enzyme N6-(dihydrolipoyl)lysine <=> Enzyme N6-(lipoyl)lysine. Reaction R07618 (lpdA1, lpdA2), as in step 6 of reaction sequence 2.
(5) From the product of step 3: 3-Methylbutanoyl-CoA <=> 3-Methylcrotonyl-CoA. 3-Methylbutanoyl-CoA + FAD <=> 3-Methylcrotonyl-CoA + FADH2 (R04095, EC 1.3.8.7). Catalysed by acyl-CoA dehydrogenase: TSC_c08970, TSC_c13020.
(6) 3-Methylcrotonyl-CoA <=> 3-Methylglutaconyl-CoA. Reaction R04138. No gene is listed for this step.
(7) 3-Methylglutaconyl-CoA <=> (S)-3-Hydroxy-3-methylglutaryl-CoA. Reaction R02085. No gene is listed for this step.
(8) (S)-3-Hydroxy-3-methylglutaryl-CoA <=> Acetoacetate. (S)-3-Hydroxy-3-methylglutaryl-CoA <=> Acetyl-CoA + Acetoacetate (R01360, EC 4.1.3.4). Catalysed by hydroxymethylglutaryl-CoA lyase: TSC_c19410.

## Reaction sequence 49 (genes listed for only part of it)
(1) L-Glutamyl-tRNA(Glu) <=> (S)-4-Amino-5-oxopentanoate. Reaction R04109 (hemA), as in step 1 of reaction sequence 7.
(2) (S)-4-Amino-5-oxopentanoate <=> 5-Aminolevulinate. Reaction R02272 (TSC_c12840, hemL), as in step 2 of reaction sequence 7.
(3) 5-Aminolevulinate <=> Porphobilinogen. Reaction R00036 (hemB), as in step 3 of reaction sequence 7.
(4) Porphobilinogen <=> Hydroxymethylbilane. Reaction R00084 (hemC), as in step 4 of reaction sequence 7.
(5) Hydroxymethylbilane <=> Uroporphyrinogen III. Reaction R03165 (hemD1, hemD2), as in step 5 of reaction sequence 7.
(6) Uroporphyrinogen III <=> Precorrin 2. 2 S-Adenosyl-L-methionine + Uroporphyrinogen III <=> 2 S-Adenosyl-L-homocysteine + Precorrin 2 (R03194, EC 2.1.1.107). Catalysed by uroporphyrin-III C-methyltransferase: cobA (TSC_c11740).
(7) Precorrin 2 <=> Sirohydrochlorin. Precorrin 2 + NAD+ <=> Sirohydrochlorin + NADH + H+ (R03947, EC 1.3.1.76). Catalysed by precorrin-2 dehydrogenase: cysG (TSC_c11770).
(8) Sirohydrochlorin <=> Siroheme. Reaction R02864. No gene is listed for this step.

## Reaction sequence 50 (genes listed for only part of it)
(1) Sulfur-carrier protein <=> Adenylyl-[sulfur-carrier protein]. Reaction R07459. No gene is listed for this step.
(2) Adenylyl-[sulfur-carrier protein] <=> Thiocarboxy-[sulfur-carrier protein]. [Enzyme]-S-sulfanylcysteine + Adenylyl-[sulfur-carrier protein] + Reduced acceptor <=> AMP + Thiocarboxy-[sulfur-carrier protein] + [Enzyme]-cysteine + Acceptor (R07461, EC 2.8.1.4). Catalysed by tRNA uracil 4-sulfurtransferase: thiI (TSC_c01310).
(3) New starting compound: Glycine <=> Iminoglycine. Glycine + Oxygen <=> Iminoglycine + Hydrogen peroxide (R07463, EC 1.4.3.19). Catalysed by glycine oxidase: TSC_c11830.
(4) 1-Deoxy-D-xylulose 5-phosphate + Iminoglycine + Thiocarboxy-[sulfur-carrier protein] <=> 2-[(2R,5Z)-2-Carboxy-4-methylthiazol-5(2H)-ylidene]ethyl phosphate. 1-Deoxy-D-xylulose 5-phosphate + Iminoglycine + Thiocarboxy-[sulfur-carrier protein] <=> 2-[(2R,5Z)-2-Carboxy-4-methylthiazol-5(2H)-ylidene]ethyl phosphate + Sulfur-carrier protein + 2 H2O (R10247, EC 2.8.1.10). Catalysed by thiazole synthase: thiG (TSC_c11820).
(5) 2-[(2R,5Z)-2-Carboxy-4-methylthiazol-5(2H)-ylidene]ethyl phosphate <=> 2-(2-Carboxy-4-methylthiazol-5-yl)ethyl phosphate. Reaction R09977. No gene is listed for this step.
(6) New starting compound: Aminoimidazole ribotide <=> 4-Amino-2-methyl-5-(phosphooxymethyl)pyrimidine. Aminoimidazole ribotide + S-Adenosyl-L-methionine <=> 4-Amino-2-methyl-5-(phosphooxymethyl)pyrimidine + 5'-Deoxyadenosine + L-Methionine + Formate + CO (R03472, EC 4.1.99.17). Catalysed by phosphomethylpyrimidine synthase: thiC (TSC_c11840).
(7) 4-Amino-2-methyl-5-(phosphooxymethyl)pyrimidine <=> 4-Amino-5-hydroxymethyl-2-methylpyrimidine diphosphate. ATP + 4-Amino-2-methyl-5-(phosphooxymethyl)pyrimidine <=> ADP + 4-Amino-5-hydroxymethyl-2-methylpyrimidine diphosphate (R04509, EC 2.7.4.7). Catalysed by hydroxymethylpyrimidine/phosphomethylpyrimidine kinase: thiD (TSC_c11850).
(8) 4-Amino-5-hydroxymethyl-2-methylpyrimidine diphosphate + 2-(2-Carboxy-4-methylthiazol-5-yl)ethyl phosphate <=> Thiamin monophosphate. 4-Amino-5-hydroxymethyl-2-methylpyrimidine diphosphate + 2-(2-Carboxy-4-methylthiazol-5-yl)ethyl phosphate <=> Thiamin monophosphate + Diphosphate + CO2 (R10712, EC 2.5.1.3). Catalysed by thiamine-phosphate pyrophosphorylase: thiE (TSC_c11800).
(9) Thiamin monophosphate <=> Thiamin diphosphate. ATP + Thiamin monophosphate <=> ADP + Thiamin diphosphate (R00617, EC 2.7.4.16). Catalysed by thiamine-monophosphate kinase: TSC_c06150.

## Reaction sequence 51 (genes listed for only part of it)
(1) Phosphoenolpyruvate + D-Erythrose 4-phosphate <=> 2-Dehydro-3-deoxy-D-arabino-heptonate 7-phosphate. Phosphoenolpyruvate + D-Erythrose 4-phosphate + H2O <=> 2-Dehydro-3-deoxy-D-arabino-heptonate 7-phosphate + Orthophosphate (R01826, EC 2.5.1.54). Catalysed by 3-deoxy-7-phosphoheptulonate synthase: aroF1 (TSC_c07210); 3-deoxy-7-phosphoheptulonate synthase / chorismate mutase: aroF2 (TSC_c22870).
(2) 2-Dehydro-3-deoxy-D-arabino-heptonate 7-phosphate <=> 3-Dehydroquinate. 2-Dehydro-3-deoxy-D-arabino-heptonate 7-phosphate <=> 3-Dehydroquinate + Orthophosphate (R03083, EC 4.2.3.4). Catalysed by 3-dehydroquinate synthase: TSC_c20730.
(3) 3-Dehydroquinate <=> 3-Dehydroshikimate. 3-Dehydroquinate <=> 3-Dehydroshikimate + H2O (R03084, EC 4.2.1.10). Catalysed by 3-dehydroquinate dehydratase II: aroQ (TSC_c04930).
(4) 3-Dehydroshikimate <=> Shikimate. Reaction R02413. No gene is listed for this step.
(5) Shikimate <=> Shikimate 3-phosphate. ATP + Shikimate <=> ADP + Shikimate 3-phosphate (R02412, EC 2.7.1.71). Catalysed by shikimate kinase: aroK (TSC_c20720).
(6) Shikimate 3-phosphate <=> 5-O-(1-Carboxyvinyl)-3-phosphoshikimate. Phosphoenolpyruvate + Shikimate 3-phosphate <=> Orthophosphate + 5-O-(1-Carboxyvinyl)-3-phosphoshikimate (R03460, EC 2.5.1.19). Catalysed by 3-phosphoshikimate 1-carboxyvinyltransferase: aroA (TSC_c20190).
(7) 5-O-(1-Carboxyvinyl)-3-phosphoshikimate <=> Chorismate. 5-O-(1-Carboxyvinyl)-3-phosphoshikimate <=> Chorismate + Orthophosphate (R01714, EC 4.2.3.5). Catalysed by chorismate synthase: aroC1 (TSC_c13350), aroC2 (TSC_c20710).

## Reaction sequence 52 (genes listed for only part of it)
(1) L-Aspartate <=> 4-Phospho-L-aspartate. Reaction R00480 (lysC), as in step 1 of reaction sequence 13.
(2) 4-Phospho-L-aspartate <=> L-Aspartate 4-semialdehyde. Reaction R02291 (asd), as in step 2 of reaction sequence 13.
(3) L-Aspartate 4-semialdehyde <=> (2S,4S)-4-Hydroxy-2,3,4,5-tetrahydrodipicolinate. L-Aspartate 4-semialdehyde + Pyruvate <=> (2S,4S)-4-Hydroxy-2,3,4,5-tetrahydrodipicolinate + H2O (R10147, EC 4.3.3.7). Catalysed by 4-hydroxy-tetrahydrodipicolinate synthase: dapA2 (TSC_c10420).
(4) (2S,4S)-4-Hydroxy-2,3,4,5-tetrahydrodipicolinate <=> 2,3,4,5-Tetrahydrodipicolinate. Reaction R04198 or R04199. No gene is listed for this step.
(5) 2,3,4,5-Tetrahydrodipicolinate <=> N-Succinyl-2-L-amino-6-oxoheptanedioate. Reaction R04365. No gene is listed for this step.
(6) N-Succinyl-2-L-amino-6-oxoheptanedioate <=> N-Succinyl-LL-2,6-diaminoheptanedioate. N-Succinyl-LL-2,6-diaminoheptanedioate + 2-Oxoglutarate <=> N-Succinyl-2-L-amino-6-oxoheptanedioate + L-Glutamate (R04475, EC 2.6.1.17). Catalysed by N-succinyldiaminopimelate aminotransferase: TSC_c13500.
(7) N-Succinyl-LL-2,6-diaminoheptanedioate <=> LL-2,6-Diaminoheptanedioate. N-Succinyl-LL-2,6-diaminoheptanedioate + H2O <=> Succinate + LL-2,6-Diaminoheptanedioate (R02734, EC 3.5.1.18). Catalysed by succinyl-diaminopimelate desuccinylase: TSC_c10720.
(8) LL-2,6-Diaminoheptanedioate <=> meso-2,6-Diaminoheptanedioate. Reaction R02735. No gene is listed for this step.
(9) meso-2,6-Diaminoheptanedioate <=> L-Lysine. meso-2,6-Diaminoheptanedioate <=> L-Lysine + CO2 (R00451, EC 4.1.1.20). Catalysed by diaminopimelate decarboxylase: lysA (TSC_c10870).

## Reaction sequence 53 (genes listed for only part of it)
(1) Cob(II)yrinate a,c diamide <=> Adenosyl cobyrinate a,c diamide. 2 ATP + 2 Cob(II)yrinate a,c diamide + [Reduced NADPH---hemoprotein reductase] <=> 2 Triphosphate + 2 Adenosyl cobyrinate a,c diamide + [Oxidized NADPH---hemoprotein reductase] (R12184, EC 2.5.1.17). Catalysed by cob(I)alamin adenosyltransferase: TSC_c24750; cob(I)alamin adenosyltransferase: cobO (TSC_c11700).
(2) Adenosyl cobyrinate a,c diamide <=> Adenosyl cobyrinate hexaamide. Adenosyl cobyrinate a,c diamide + 4 L-Glutamine + 4 ATP + 4 H2O <=> Adenosyl cobyrinate hexaamide + 4 L-Glutamate + 4 Orthophosphate + 4 ADP (R05225, EC 6.3.5.10). Catalysed by adenosylcobyric acid synthase: TSC_c10560.
(3) Adenosyl cobyrinate hexaamide <=> Adenosyl cobinamide. ATP + Adenosyl cobyrinate hexaamide + (R)-1-Aminopropan-2-ol <=> ADP + Orthophosphate + Adenosyl cobinamide (R07302, EC 6.3.1.10). Catalysed by adenosylcobinamide-phosphate synthase: cobD (TSC_c11630).
(4) Adenosyl cobinamide <=> Adenosyl cobinamide phosphate. Reaction R05221 or R06558. No gene is listed for this step.
Alternative to steps 3-4: Adenosyl cobyrinate hexaamide <=> Adenosyl cobinamide phosphate. Adenosyl cobyrinate hexaamide + D-1-Aminopropan-2-ol O-phosphate + ATP <=> Adenosyl cobinamide phosphate + ADP + Orthophosphate (R06529, EC 6.3.1.10). Catalysed by adenosylcobinamide-phosphate synthase: cobD.
(5) Adenosyl cobinamide phosphate <=> Adenosine-GDP-cobinamide. Reaction R05222. No gene is listed for this step.
(6) New starting compound: Dimethylbenzimidazole <=> N1-(5-Phospho-alpha-D-ribosyl)-5,6-dimethylbenzimidazole. Nicotinate D-ribonucleotide + Dimethylbenzimidazole <=> Nicotinate + N1-(5-Phospho-alpha-D-ribosyl)-5,6-dimethylbenzimidazole + H+ (R04148, EC 2.4.2.21). Catalysed by nicotinate-nucleotide--dimethylbenzimidazole phosphoribosyltransferase: cobT (TSC_c11680).
(7) N1-(5-Phospho-alpha-D-ribosyl)-5,6-dimethylbenzimidazole <=> alpha-Ribazole. Reaction R04594. No gene is listed for this step.
(8) Adenosine-GDP-cobinamide + alpha-Ribazole <=> Cobamide coenzyme. Cobamide coenzyme + GMP <=> Adenosine-GDP-cobinamide + alpha-Ribazole (R05223, EC 2.7.8.26). Catalysed by adenosylcobinamide-GDP ribazoletransferase: cobS (TSC_c11690).

## Reaction sequence 54 (genes listed for only part of it)
(1) Oxaloacetate + Propanoyl-CoA <=> 2-Methylcitrate. 2-Methylcitrate + CoA <=> Propanoyl-CoA + Oxaloacetate + H2O (R00931, EC 2.3.3.5). Catalysed by 2-methylcitrate synthase: gltA.
(2) 2-Methylcitrate <=> 2-Methyl-trans-aconitate. Reaction R11263. No gene is listed for this step.
(3) 2-Methyl-trans-aconitate <=> (Z)-But-2-ene-1,2,3-tricarboxylate. Reaction R11264. No gene is listed for this step.
(4) (Z)-But-2-ene-1,2,3-tricarboxylate <=> (2S,3R)-3-Hydroxybutane-1,2,3-tricarboxylate. (2S,3R)-3-Hydroxybutane-1,2,3-tricarboxylate <=> (Z)-But-2-ene-1,2,3-tricarboxylate + H2O (R04425, EC 4.2.1.99). Catalysed by aconitate hydratase A / 2-methylisocitrate dehydratase: acnA.
(5) (2S,3R)-3-Hydroxybutane-1,2,3-tricarboxylate <=> Succinate. (2S,3R)-3-Hydroxybutane-1,2,3-tricarboxylate <=> Pyruvate + Succinate (R00409, EC 4.1.3.30). Catalysed by isocitrate/methylisocitrate lyase: aceA.
(6) Succinate <=> Fumarate. Reaction R02164 (sdhA, sdhB1, sdhB2, sdhC, TSC_c18980), as in step 8 of reaction sequence 2.
(7) Fumarate <=> (S)-Malate. Reaction R01082 (fumC), as in step 9 of reaction sequence 2.
(8) (S)-Malate <=> Oxaloacetate. Reaction R00342 (mdh), as in step 10 of reaction sequence 2.

## Reaction sequence 55 (genes listed for only part of it)
(1) UDP <=> dUDP. Reaction R02018 (nrdA, nrdJ1, nrdJ2, nrdB1, nrdB2), as in step 7 of reaction sequence 8.
(2) dUDP <=> dUTP. Reaction R02331 (ndk), as in step 8 of reaction sequence 8.
(3) dUTP <=> dUMP. Reaction R02100. No gene is listed for this step.
(4) dUMP <=> dTMP. 5,10-Methylenetetrahydrofolate + dUMP + NADPH + H+ <=> Tetrahydrofolate + dTMP + NADP+ (R06613, EC 2.1.1.148). Catalysed by thymidylate synthase (FAD): thyX (TSC_c17940).
(5) dTMP <=> dTDP. ATP + dTMP <=> ADP + dTDP (R02094, EC 2.7.4.9). Catalysed by dTMP kinase: tmk2 (TSC_c21400).
(6) dTDP <=> dTTP. ATP + dTDP <=> ADP + dTTP (R02093, EC 2.7.4.6). Catalysed by nucleoside-diphosphate kinase: ndk.

## Reaction sequence 56
(1) L-Glutamate <=> N-Acetyl-L-glutamate. Acetyl-CoA + L-Glutamate <=> CoA + N-Acetyl-L-glutamate (R00259, EC 2.3.1.1). Catalysed by amino-acid N-acetyltransferase: TSC_c02760; glutamate N-acetyltransferase / amino-acid N-acetyltransferase: argJ (TSC_c15320).

Name of this pathway: Metabolic pathways - Thermus scotoductus
KEGG pathway tsc01100
